Fatty acid activation (cytosolic) in Homo sapiens
Subsystem of blankName (saracardoso/Metabolic_Models), a genome-scale metabolic model of Homo sapiens. It holds 67 reactions and 17 genes.

1. MAR00156, EC 6.2.1.2
   AMP + butyryl-CoA + PPi <-> ATP + butyrate + CoA  (cytosol)
   Genes: ACSM3 or ACSM2B or ACSM1 or ACSM5 or ACSM2A or ACSM4

2. MAR00165, EC 6.2.1.2
   AMP + pentanoyl-CoA + PPi <-> ATP + CoA + valeric acid  (cytosol)
   Genes: ACSM3 or ACSM2B or ACSM1 or ACSM5 or ACSM2A or ACSM4

3. MAR00168, EC 6.2.1.2
   AMP + hexanoyl-CoA + PPi <-> ATP + CoA + hexanoic acid  (cytosol)
   Genes: ACSM3 or ACSM2B or ACSM1 or ACSM5 or ACSM2A or ACSM4

4. MAR00171, EC 6.2.1.2
   AMP + heptanoyl-CoA + PPi -> ATP + CoA + heptylic acid  (cytosol)
   Genes: ACSM3 or ACSM2B or ACSM1 or ACSM5 or ACSM2A or ACSM4 Closed in the default model.

5. MAR00174, EC 6.2.1.2
   AMP + octanoyl-CoA + PPi <-> ATP + CoA + octanoic acid  (cytosol)
   Genes: ACSM3 or ACSM2B or ACSM1 or ACSM5 or ACSM2A or ACSM4

6. MAR00177, EC 6.2.1.2
   AMP + nonanoyl-CoA + PPi -> ATP + CoA + nonanoic acid  (cytosol)
   Genes: ACSM3 or ACSM2B or ACSM1 or ACSM5 or ACSM2A or ACSM4 Closed in the default model.

7. MAR00180, EC 6.2.1.2
   AMP + decanoyl-CoA + PPi <-> ATP + CoA + decanoic acid  (cytosol)
   Genes: ACSM3 or ACSM2B or ACSM1 or ACSM5 or ACSM2A or ACSM4

8. MAR00184, EC 6.2.1.2
   AMP + PPi + undecanoyl-CoA -> ATP + CoA + undecylic acid  (cytosol)
   Genes: ACSM3 or ACSM2B or ACSM1 or ACSM5 or ACSM2A or ACSM4 Closed in the default model.

9. MAR00188, EC 6.2.1.3
   AMP + lauroyl-CoA + PPi <-> ATP + CoA + lauric acid  (cytosol)
   Genes: ACSL4 or ACSBG1 or ACSL3 or ACSBG2 or SLC27A2 or ACSL1 or ACSL6 or ACSL5 or MEIKIN

10. MAR00192, EC 6.2.1.3
   AMP + PPi + tridecanoyl-CoA <-> ATP + CoA + tridecylic acid  (cytosol)
   Genes: ACSL4 or ACSBG1 or ACSL3 or ACSBG2 or SLC27A2 or ACSL1 or ACSL6 or ACSL5 or MEIKIN

11. MAR00196, EC 6.2.1.3
   AMP + myristoyl-CoA + PPi -> ATP + CoA + myristic acid  (cytosol)
   Genes: ACSL4 or ACSBG1 or ACSL3 or ACSBG2 or SLC27A2 or ACSL1 or ACSL6 or ACSL5 or MEIKIN Closed in the default model.

12. MAR00200, EC 6.2.1.3
   (9E)-tetradecenoic acid + ATP + CoA -> (9E)-tetradecenoyl-CoA + AMP + PPi  (cytosol)
   Genes: ACSL4 or ACSBG1 or ACSL3 or ACSBG2 or SLC27A2 or ACSL1 or ACSL6 or ACSL5 or MEIKIN Closed in the default model.

13. MAR00204, EC 6.2.1.3
   (7Z)-tetradecenoic acid + ATP + CoA -> (7Z)-tetradecenoyl-CoA + AMP + PPi  (cytosol)
   Genes: ACSL4 or ACSBG1 or ACSL3 or ACSBG2 or SLC27A2 or ACSL1 or ACSL6 or ACSL5 or MEIKIN Closed in the default model.

14. MAR00209, EC 6.2.1.3
   5-tetradecenoyl-CoA + AMP + PPi <-> ATP + CoA + physeteric acid  (cytosol)
   Genes: ACSL4 or ACSBG1 or ACSL3 or ACSBG2 or SLC27A2 or ACSL1 or ACSL6 or ACSL5 or MEIKIN

15. MAR00213, EC 6.2.1.3
   AMP + pentadecanoyl-CoA + PPi <-> ATP + CoA + pentadecylic acid  (cytosol)
   Genes: ACSL4 or ACSBG1 or ACSL3 or ACSBG2 or SLC27A2 or ACSL1 or ACSL6 or ACSL5 or MEIKIN

16. MAR00217, EC 6.2.1.3
   AMP + palmitoyl-CoA + PPi -> ATP + CoA + palmitate  (cytosol)
   Genes: ACSL4 or ACSBG1 or ACSL3 or ACSBG2 or SLC27A2 or ACSL1 or ACSL6 or ACSL5 or MEIKIN
   Evidence: PMID 8584017, 10548543, 17379924, 17681178, 10548543 Closed in the default model.

17. MAR00226, EC 6.2.1.3
   AMP + palmitoleoyl-CoA + PPi <-> ATP + CoA + palmitolate  (cytosol)
   Genes: ACSL4 or ACSBG1 or ACSL3 or ACSBG2 or SLC27A2 or ACSL1 or ACSL6 or ACSL5 or MEIKIN
   Evidence: PMID 8584017, 9784915, 10479480

18. MAR00233, EC 6.2.1.3
   7-hexadecenoyl-CoA + AMP + PPi <-> 7-palmitoleic acid + ATP + CoA  (cytosol)
   Genes: ACSL4 or ACSBG1 or ACSL3 or ACSBG2 or SLC27A2 or ACSL1 or ACSL6 or ACSL5 or MEIKIN

19. MAR00237, EC 6.2.1.3
   AMP + heptadecanoyl-CoA + PPi <-> ATP + CoA + margaric acid  (cytosol)
   Genes: ACSL4 or ACSBG1 or ACSL3 or ACSBG2 or SLC27A2 or ACSL1 or ACSL6 or ACSL5 or MEIKIN

20. MAR00241, EC 6.2.1.3
   (10Z)-heptadecenoic acid + ATP + CoA <-> (10Z)-heptadecenoyl-CoA + AMP + PPi  (cytosol)
   Genes: ACSL4 or ACSBG1 or ACSL3 or ACSBG2 or SLC27A2 or ACSL1 or ACSL6 or ACSL5 or MEIKIN

21. MAR00245, EC 6.2.1.3
   9-heptadecenoyl-CoA + AMP + PPi -> 9-heptadecylenic acid + ATP + CoA  (cytosol)
   Genes: ACSL4 or ACSBG1 or ACSL3 or ACSBG2 or SLC27A2 or ACSL1 or ACSL6 or ACSL5 or MEIKIN Closed in the default model.

22. MAR00249, EC 6.2.1.3
   AMP + PPi + stearoyl-CoA -> ATP + CoA + stearate  (cytosol)
   Genes: ACSL4 or ACSBG1 or ACOT2 or ACSL3 or ACSBG2 or SLC27A2 or ACSL1 or ACSL6 or ACOT4 or ACSL5 or MEIKIN
   Evidence: PMID 8584017 Closed in the default model.

23. MAR00255, EC 6.2.1.3
   (13Z)-octadecenoic acid + ATP + CoA -> (13Z)-octadecenoyl-CoA + AMP + PPi  (cytosol)
   Genes: ACSL4 or ACSBG1 or ACSL3 or ACSBG2 or SLC27A2 or ACSL1 or ACSL6 or ACSL5 or MEIKIN Closed in the default model.

24. MAR00271, EC 6.2.1.3
   (13Z)-octadecenoyl-CoA + AMP + PPi -> (7Z)-octadecenoic acid + ATP + CoA  (cytosol)
   Genes: ACSL4 or ACSBG1 or ACSL3 or ACSBG2 or SLC27A2 or ACSL1 or ACSL6 or ACSL5 or MEIKIN Closed in the default model.

25. MAR00259, EC 6.2.1.3
   AMP + cis-vaccenoyl-CoA + PPi <-> ATP + cis-vaccenic acid + CoA  (cytosol)
   Genes: ACSL4 or ACSBG1 or ACSL3 or ACSBG2 or SLC27A2 or ACSL1 or ACSL6 or ACSL5 or MEIKIN

26. MAR00263, EC 6.2.1.3
   ATP + CoA + oleate -> AMP + oleoyl-CoA + PPi  (cytosol)
   Genes: ACSL4 or ACSBG1 or ACSL3 or ACSBG2 or SLC27A2 or ACSL1 or ACSL6 or ACSL5 or MEIKIN
   Evidence: PMID 8584017 Closed in the default model.

27. MAR00267, EC 6.2.1.3
   (9E)-octadecenoyl-CoA + AMP + PPi -> ATP + CoA + elaidate  (cytosol)
   Genes: ACSL4 or ACSBG1 or ACSL3 or ACSBG2 or SLC27A2 or ACSL1 or ACSL6 or ACSL5 or MEIKIN Closed in the default model.

28. MAR00275, EC 6.2.1.3
   (6Z,9Z)-octadecadienoic acid + ATP + CoA <-> (6Z,9Z)-octadecadienoyl-CoA + AMP + PPi  (cytosol)
   Genes: ACSL4 or ACSBG1 or ACSL3 or ACSBG2 or SLC27A2 or ACSL1 or ACSL6 or ACSL5 or MEIKIN

29. MAR00279, EC 6.2.1.3
   AMP + nonadecanoyl-CoA + PPi <-> ATP + CoA + nonadecylic acid  (cytosol)
   Genes: ACSL4 or ACSBG1 or ACSL3 or ACSBG2 or SLC27A2 or ACSL1 or ACSL6 or ACSL5 or MEIKIN

30. MAR00283, EC 6.2.1.3
   AMP + eicosanoyl-CoA + PPi -> ATP + CoA + eicosanoate  (cytosol)
   Genes: ACSL4 or ACSBG1 or ACSL3 or ACSBG2 or SLC27A2 or ACSL1 or ACSL6 or ACSL5 or MEIKIN Closed in the default model.

31. MAR00289, EC 6.2.1.3
   (13Z)-eicosenoic acid + ATP + CoA <-> (13Z)-eicosenoyl-CoA + AMP + PPi  (cytosol)
   Genes: ACSL4 or ACSBG1 or ACSL3 or ACSBG2 or SLC27A2 or ACSL1 or ACSL6 or ACSL5 or MEIKIN

32. MAR00293, EC 6.2.1.3
   (11Z)-eicosenoyl-CoA + AMP + PPi <-> ATP + cis-gondoic acid + CoA  (cytosol)
   Genes: ACSL4 or ACSBG1 or ACSL3 or ACSBG2 or SLC27A2 or ACSL1 or ACSL6 or ACSL5 or MEIKIN

33. MAR00297, EC 6.2.1.3
   9-eicosenoic acid + ATP + CoA <-> 9-eicosenoyl-CoA + AMP + PPi  (cytosol)
   Genes: ACSL4 or ACSBG1 or ACSL3 or ACSBG2 or SLC27A2 or ACSL1 or ACSL6 or ACSL5 or MEIKIN

34. MAR00301, EC 6.2.1.3
   (8Z,11Z)-eicosadienoyl-CoA + AMP + PPi -> 8,11-eicosadienoic acid + ATP + CoA  (cytosol)
   Genes: ACSL4 or ACSBG1 or ACSL3 or ACSBG2 or SLC27A2 or ACSL1 or ACSL6 or ACSL5 or MEIKIN Closed in the default model.

35. MAR00305, EC 6.2.1.3
   (5Z,8Z,11Z)-eicosatrienoyl-CoA + AMP + PPi <-> ATP + CoA + mead acid  (cytosol)
   Genes: ACSL4 or ACSBG1 or ACSL3 or ACSBG2 or SLC27A2 or ACSL1 or ACSL6 or ACSL5 or MEIKIN

36. MAR00309, EC 6.2.1.3
   AMP + heneicosanoyl-CoA + PPi <-> ATP + CoA + henicosanoic acid  (cytosol)
   Genes: ACSL4 or ACSBG1 or ACSL3 or ACSBG2 or SLC27A2 or ACSL1 or ACSL6 or ACSL5 or MEIKIN

37. MAR00313, EC 6.2.1.3
   AMP + docosanoyl-CoA + PPi <-> ATP + behenic acid + CoA  (cytosol)
   Genes: ACSL4 or ACSBG1 or ACSL3 or ACSBG2 or SLC27A2 or ACSL1 or ACSL6 or ACSL5 or MEIKIN

38. MAR00319, EC 6.2.1.3
   (13Z)-docosenoyl-CoA + AMP + PPi <-> ATP + cis-erucic acid + CoA  (cytosol)
   Genes: ACSL4 or ACSBG1 or ACSL3 or ACSBG2 or SLC27A2 or ACSL1 or ACSL6 or ACSL5 or MEIKIN

39. MAR00323, EC 6.2.1.3
   (11Z)-docosenoyl-CoA + AMP + PPi <-> ATP + cis-cetoleic acid + CoA  (cytosol)
   Genes: ACSL4 or ACSBG1 or ACSL3 or ACSBG2 or SLC27A2 or ACSL1 or ACSL6 or ACSL5 or MEIKIN

40. MAR00327, EC 6.2.1.3
   AMP + PPi + tricosanoyl-CoA <-> ATP + CoA + tricosanoic acid  (cytosol)
   Genes: ACSL4 or ACSBG1 or ACSL3 or ACSBG2 or SLC27A2 or ACSL1 or ACSL6 or ACSL5 or MEIKIN

41. MAR00331, EC 6.2.1.3
   AMP + PPi + tetracosanoyl-CoA -> ATP + CoA + lignocerate  (cytosol)
   Genes: ACSL4 or ACSBG1 or ACSL3 or ACSBG2 or SLC27A2 or ACSL1 or ACSL6 or ACSL5 or MEIKIN Closed in the default model.

42. MAR00337, EC 6.2.1.3
   (15Z)-tetracosenoyl-CoA + AMP + PPi <-> ATP + CoA + nervonic acid  (cytosol)
   Genes: ACSL4 or ACSBG1 or ACSL3 or ACSBG2 or SLC27A2 or ACSL1 or ACSL6 or ACSL5 or MEIKIN

43. MAR00341, EC 6.2.1.3
   AMP + hexacosanoyl-CoA + PPi <-> ATP + cerotic acid + CoA  (cytosol)
   Genes: ACSL4 or ACSBG1 or ACSL3 or ACSBG2 or SLC27A2 or ACSL1 or ACSL6 or ACSL5 or MEIKIN

44. MAR00345, EC 6.2.1.3
   AMP + hexacosenoyl-CoA + PPi <-> ATP + CoA + ximenic acid  (cytosol)
   Genes: ACSL4 or ACSBG1 or ACSL3 or ACSBG2 or SLC27A2 or ACSL1 or ACSL6 or ACSL5 or MEIKIN

45. MAR00349, EC 6.2.1.3
   AMP + linolenoyl-CoA + PPi <-> ATP + CoA + linolenate  (cytosol)
   Genes: ACSL4 or ACSBG1 or ACSL3 or ACSBG2 or SLC27A2 or ACSL1 or ACSL6 or ACSL5 or MEIKIN

46. MAR00353, EC 6.2.1.3
   (6Z,9Z,12Z,15Z)-octadecatetraenoyl-CoA + AMP + PPi -> ATP + CoA + stearidonic acid  (cytosol)
   Genes: ACSL4 or ACSBG1 or ACSL3 or ACSBG2 or SLC27A2 or ACSL1 or ACSL6 or ACSL5 or MEIKIN Closed in the default model.

47. MAR00357, EC 6.2.1.3
   (8Z,11Z,14Z,17Z)-eicosatetraenoyl-CoA + AMP + PPi <-> ATP + CoA + omega-3-arachidonic acid  (cytosol)
   Genes: ACSL4 or ACSBG1 or ACSL3 or ACSBG2 or SLC27A2 or ACSL1 or ACSL6 or ACSL5 or MEIKIN

48. MAR00361, EC 6.2.1.3
   (5Z,8Z,11Z,14Z,17Z)-eicosapentaenoyl-CoA + AMP + PPi -> ATP + CoA + EPA  (cytosol)
   Genes: ACSL4 or ACSBG1 or ACSL3 or ACSBG2 or SLC27A2 or ACSL1 or ACSL6 or ACSL5 or MEIKIN
   Evidence: PMID 10479480, 9784915, 10479480, 9784915 Closed in the default model.

49. MAR00365, EC 6.2.1.3
   (7Z,10Z,13Z,16Z,19Z)-docosapentaenoyl-CoA + AMP + PPi <-> ATP + CoA + DPA  (cytosol)
   Genes: ACSL4 or ACSBG1 or ACSL3 or ACSBG2 or SLC27A2 or ACSL1 or ACSL6 or ACSL5 or MEIKIN

50. MAR00369, EC 6.2.1.3
   (9Z,12Z,15Z,18Z,21Z)-TPA + ATP + CoA <-> (9Z,12Z,15Z,18Z,21Z)-tetracosapentaenoyl-CoA + AMP + PPi  (cytosol)
   Genes: ACSL4 or ACSBG1 or ACSL3 or ACSBG2 or SLC27A2 or ACSL1 or ACSL6 or ACSL5 or MEIKIN

51. MAR00373, EC 6.2.1.3
   (6Z,9Z,12Z,15Z,18Z,21Z)-THA + ATP + CoA -> (6Z,9Z,12Z,15Z,18Z,21Z)-tetracosahexaenoyl-CoA + AMP + PPi  (cytosol)
   Genes: ACSL4 or ACSBG1 or ACSL3 or ACSBG2 or SLC27A2 or ACSL1 or ACSL6 or ACSL5 or MEIKIN
   Evidence: PMID 9784915, 9784915 Closed in the default model.

52. MAR00377, EC 6.2.1.3
   (4Z,7Z,10Z,13Z,16Z,19Z)-docosahexaenoyl-CoA + AMP + PPi <-> ATP + CoA + DHA  (cytosol)
   Genes: ACSL4 or ACSBG1 or ACSL3 or ACSBG2 or SLC27A2 or ACSL1 or ACSL6 or ACSL5 or MEIKIN

53. MAR00381, EC 6.2.1.3
   (11Z,14Z,17Z)-eicosatrienoic acid + ATP + CoA <-> (11Z,14Z,17Z)-eicosatrienoyl-CoA + AMP + PPi  (cytosol)
   Genes: ACSL4 or ACSBG1 or ACSL3 or ACSBG2 or SLC27A2 or ACSL1 or ACSL6 or ACSL5 or MEIKIN

54. MAR00385, EC 6.2.1.3
   13,16,19-docosatrienoic acid + ATP + CoA <-> 13,16,19-docosatrienoyl-CoA + AMP + PPi  (cytosol)
   Genes: ACSL4 or ACSBG1 or ACSL3 or ACSBG2 or SLC27A2 or ACSL1 or ACSL6 or ACSL5 or MEIKIN

55. MAR00389, EC 6.2.1.3
   10,13,16,19-docosatetraenoic acid + ATP + CoA <-> 10,13,16,19-docosatetraenoyl-CoA + AMP + PPi  (cytosol)
   Genes: ACSL4 or ACSBG1 or ACSL3 or ACSBG2 or SLC27A2 or ACSL1 or ACSL6 or ACSL5 or MEIKIN

56. MAR00393, EC 6.2.1.3
   12,15,18,21-tetracosatetraenoic acid + ATP + CoA <-> 12,15,18,21-tetracosatetraenoyl-CoA + AMP + PPi  (cytosol)
   Genes: ACSL4 or ACSBG1 or ACSL3 or ACSBG2 or SLC27A2 or ACSL1 or ACSL6 or ACSL5 or MEIKIN

57. MAR00397, EC 6.2.1.3
   AMP + linoleoyl-CoA + PPi -> ATP + CoA + linoleate  (cytosol)
   Genes: ACSL4 or ACSBG1 or ACSL3 or ACSBG2 or SLC27A2 or ACSL1 or ACSL6 or ACSL5 or MEIKIN
   Evidence: PMID 8584017 Closed in the default model.

58. MAR00401, EC 6.2.1.3
   AMP + gamma-linolenoyl-CoA + PPi <-> ATP + CoA + gamma-linolenate  (cytosol)
   Genes: ACSL4 or ACSBG1 or ACSL3 or ACSBG2 or SLC27A2 or ACSL1 or ACSL6 or ACSL5 or MEIKIN
   Evidence: PMID 8584017

59. MAR00405, EC 6.2.1.3
   AMP + dihomo-gamma-linolenoyl-CoA + PPi -> ATP + CoA + dihomo-gamma-linolenate  (cytosol)
   Genes: ACSL4 or ACSBG1 or ACSL3 or ACSBG2 or SLC27A2 or ACSL1 or ACSL6 or ACSL5 or MEIKIN Closed in the default model.

60. MAR00409, EC 6.2.1.3
   AMP + arachidonyl-CoA + PPi -> arachidonate + ATP + CoA  (cytosol)
   Genes: ACSL4 or ACSBG1 or ACSL3 or ACSBG2 or SLC27A2 or ACSL1 or ACSL6 or ACSL5 or MEIKIN
   Evidence: PMID 8584017, 12525535, 11889465 Closed in the default model.

61. MAR00413, EC 6.2.1.3
   (7Z,10Z,13Z,16Z)-docosatetraenoyl-CoA + AMP + PPi <-> adrenic acid + ATP + CoA  (cytosol)
   Genes: ACSL4 or ACSBG1 or ACSL3 or ACSBG2 or SLC27A2 or ACSL1 or ACSL6 or ACSL5 or MEIKIN

62. MAR00417, EC 6.2.1.3
   (9Z,12Z,15Z,18Z)-TTA + ATP + CoA <-> (9Z,12Z,15Z,18Z)-tetracosatetraenoyl-CoA + AMP + PPi  (cytosol)
   Genes: ACSL4 or ACSBG1 or ACSL3 or ACSBG2 or SLC27A2 or ACSL1 or ACSL6 or ACSL5 or MEIKIN

63. MAR00421, EC 6.2.1.3
   (6Z,9Z,12Z,15Z,18Z)-TPA + ATP + CoA -> (6Z,9Z,12Z,15Z,18Z)-tetracosapentaenoyl-CoA + AMP + PPi  (cytosol)
   Genes: ACSL4 or ACSBG1 or ACSL3 or ACSBG2 or SLC27A2 or ACSL1 or ACSL6 or ACSL5 or MEIKIN
   Evidence: PMID 10479480, 9784915, 10479480, 9784915 Closed in the default model.

64. MAR00425, EC 6.2.1.3
   (4Z,7Z,10Z,13Z,16Z)-DPA + ATP + CoA -> (4Z,7Z,10Z,13Z,16Z)-docosapentaenoyl-CoA + AMP + PPi  (cytosol)
   Genes: ACSL4 or ACSBG1 or ACSL3 or ACSBG2 or SLC27A2 or ACSL1 or ACSL6 or ACSL5 or MEIKIN Closed in the default model.

65. MAR00429, EC 6.2.1.3
   (11Z,14Z)-eicosadienoic acid + ATP + CoA -> (11Z,14Z)-eicosadienoyl-CoA + AMP + PPi  (cytosol)
   Genes: ACSL4 or ACSBG1 or ACSL3 or ACSBG2 or SLC27A2 or ACSL1 or ACSL6 or ACSL5 or MEIKIN Closed in the default model.

66. MAR00433, EC 6.2.1.3
   (13Z,16Z)-docosadienoic acid + ATP + CoA <-> (13Z,16Z)-docosadienoyl-CoA + AMP + PPi  (cytosol)
   Genes: ACSL4 or ACSBG1 or ACSL3 or ACSBG2 or SLC27A2 or ACSL1 or ACSL6 or ACSL5 or MEIKIN

67. MAR00437, EC 6.2.1.3
   10,13,16-docosatrienoyl-CoA + AMP + PPi <-> 10,13,16-docosatriynoic acid + ATP + CoA  (cytosol)
   Genes: ACSL4 or ACSBG1 or ACSL3 or ACSBG2 or SLC27A2 or ACSL1 or ACSL6 or ACSL5 or MEIKIN

Genes: ACSM3, ACSM2B, ACSM1, ACSM5, ACSM2A, ACSM4, ACSL4, ACSBG1, ACSL3, ACSBG2, SLC27A2, ACSL1, ACSL6, ACSL5, MEIKIN, ACOT2, ACOT4